# Biosynthesis of various plant secondary metabolites - Burkholderia sp. HB1
KEGG pathway buq00999
Organism: Burkholderia sp. HB1 (Prokaryotes > Bacteria > Betaproteobacteria > Burkholderia)
Derived from the reference map by orthology, which does not show that the pathway is active here.
Class: Metabolism > Biosynthesis of other secondary metabolites

[Reactions]
L-Methionine => S-Adenosyl-L-methionine. Orthophosphate + Diphosphate + S-Adenosyl-L-methionine <=> ATP + L-Methionine + H2O (R00177, EC 2.5.1.6). Catalysed by S-adenosylmethionine synthetase: AC233_00700.
cis-beta-D-Glucosyl-2-hydroxycinnamate => cis-2-Hydroxycinnamate. cis-beta-D-Glucosyl-2-hydroxycinnamate + H2O <=> cis-2-Hydroxycinnamate + D-Glucose (R04998, EC 3.2.1.21). Catalysed by beta-glucosidase: AC233_21725.
3-Dehydroshikimate => 3,5-Dehydroshikimate. 3-Dehydroshikimate + NADP+ <=> 3,5-Dehydroshikimate + NADPH + H+ (R12885, EC 1.1.1.25). Catalysed by shikimate dehydrogenase: aroE (AC233_15530).

[Compounds on the reference map, across all species]
S-Adenosyl-L-methionine; Acetyl-CoA; Oxaloacetate; L-Aspartate; L-Methionine; Phosphoenolpyruvate; L-Tryptophan; L-Phenylalanine; L-Tyrosine; Malonyl-CoA; Anthranilate; Agmatine; p-Coumaroyl-CoA; Chorismate; Prephenate; Caffeoyl-CoA; Geranylgeranyl diphosphate; Feruloyl-CoA; trans-Cinnamate; trans,trans-Farnesyl diphosphate; Indole; Shikimate; Coniferyl alcohol; Squalene; Bergaptol; Xanthotoxol; (S)-2,3-Epoxysqualene; 1-O-Galloyl-beta-D-glucose; 3-(2-Hydroxyphenyl)propanoate; Gallate; Scopolin; Bergapten; Scopoletin; trans-2-Hydroxycinnamate; Xanthotoxin; Isopimpinellin; Dihydrocoumarin; 3-Dehydroshikimate; 5-Hydroxyxanthotoxin; Indoleglycerol phosphate; p-Coumaroylagmatine; Pentagalloylglucose; DIMBOA-glucoside; trans-beta-D-Glucosyl-2-hydroxycinnamate; Nicotianamine; (+)-Pinoresinol; cis-2-Hydroxycinnamate; cis-beta-D-Glucosyl-2-hydroxycinnamate; Coumarin; Zeaxanthin; Dronabinol; Cannabidiol; Gramine; Hordatine A; Hordatine B; Crocetin; Crocin; beta-Amyrin; Echinocystic acid; Ginsenoside Rg1; Quillaic acid; Angelicin; Esculetin; Fraxetin; Marmesin; Psoralen; Scoparone; Umbelliferone; Deoxypodophyllotoxin; Dihydroanhydropodorhizol; Lariciresinol; Matairesinol; Cannabidiolic acid; Podophyllotoxin; 3-Hydroxyindolin-2-one; Indolin-2-one; 2'-Deoxymugineic acid; 3''-Deamino-3''-oxonicotianamine; Mugineic acid; 3-Epihydroxymugineic acid; 3-Epihydroxy-2'-deoxymugineic acid; HBOA; DIBOA; DIBOA-glucoside; Picrocrocin; Safranal; Oleanolic acid; trans-Crocetin (beta-D-glucosyl) (beta-D-gentibiosyl) ester; TRIBOA-glucoside; Isoscopoletin; Osthenol; Demethylsuberosin; Secoisolariciresinol; Feruloylagmatine; (+)-Columbianetin; Crocetin dialdehyde; (3S)-3-Hydroxycyclocitral; Dammarenediol-II; beta-D-Glucosyl crocetin; Bis(beta-D-glucosyl) crocetin; beta-D-Gentiobiosyl crocetin; Cannabigerolate; 3,5,7-Trioxododecanoyl-CoA; 2,4-Dihydroxy-6-pentylbenzoate; (-)-Lariciresinol; (-)-Pinoresinol; (+)-Secoisolariciresinol; Ginsenoside Rb1; Protopanaxadiol; Protopanaxatriol; Ginsenoside Rd; Ginsenoside Rg3; Ginsenoside F2; Ginsenoside F1; beta-Citraurin; Bursehernin; (-)-5'-Demethylyatein; Pluviatolide; 6-Hydroxyferuloyl-CoA; 3-(Aminomethyl)indole; (1H-Indol-3-yl)-N-methylmethanamine; Delta9-Tetrahydrocannabinolate; Sideretin; 2,4-Dihydroxycinnamoyl-CoA; Ginsenoside C-K; (20S)-Ginsenoside Rh2; Ginsenoside Rh1; Bergamottin; Epoxybergamottin; 6',7'-Dihydroxybergamottin; 3,5-Dehydroshikimate; 5,8-Dihydroxypsoralen; 8-Hydroxybergapten; 6,7,8-Trihydroxycoumarin; Quillaic acid 3-O-beta-D-glucuronide; Quillaic acid 3-O-beta-D-galactosyl-1,2-beta-D-glucuronide; Quillaic acid 3-O-beta-D-xylosyl-1,3-(beta-D-galactosyl-1,2)-beta-D-glucuronide; Quillaic acid 3-O-alpha-L-rhamnosyl-1,3-(beta-D-galactosyl-1,2)-beta-D-glucuronide; Quillaic acid 3-O-beta-D-xylosyl-1,3-(beta-D-galactosyl-1,2)-beta-D-glucuronide-28-O-beta-D-fucoside; Quillaic acid 3-O-alpha-L-rhamnosyl-1,3-(beta-D-galactosyl-1,2)-beta-D-glucuronide-28-O-beta-D-fucoside; Quillaic acid 3-O-beta-D-xylosyl-1,3-(beta-D-galactosyl-1,2)-beta-D-glucuronide-28-O-alpha-L-rhamnosyl-1,2-beta-D-fucoside; Quillaic acid 3-O-alpha-L-rhamnosyl-1,3-(beta-D-galactosyl-1,2)-beta-D-glucuronide-28-O-alpha-L-rhamnosyl-1,2-beta-D-fucoside; Quillaic acid 3-O-beta-D-xylosyl-1,3-(beta-D-galactosyl-1,2)-beta-D-glucuronide-28-O-beta-D-xylosyl-1,4-alpha-L-rhamnosyl-1,2-beta-D-fucoside; Quillaic acid 3-O-alpha-L-rhamnosyl-1,3-(beta-D-galactosyl-1,2)-beta-D-glucuronide-28-O-beta-D-xylosyl-1,4-alpha-L-rhamnosyl-1,2-beta-D-fucoside; Quillaic acid 3-O-beta-D-xylosyl-1,3-(beta-D-galactosyl-1,2)-beta-D-glucuronide-28-O-beta-D-xylosyl-1,3-beta-D-xylosyl-1,4-alpha-L-rhamnosyl-1,2-beta-D-fucoside; Quillaic acid 3-O-alpha-L-rhamnosyl-1,3-(beta-D-galactosyl-1,2)-beta-D-glucuronide-28-O-beta-D-xylosyl-1,3-beta-D-xylosyl-1,4-alpha-L-rhamnosyl-1,2-beta-D-fucoside; Quillaic acid 3-O-beta-D-xylosyl-1,3-(beta-D-galactosyl-1,2)-beta-D-glucuronide-28-O-beta-D-apiosyl-1,3-beta-D-xylosyl-1,4-alpha-L-rhamnosyl-1,2-beta-D-fucoside; Quillaic acid 3-O-alpha-L-rhamnosyl-1,3-(beta-D-galactosyl-1,2)-beta-D-glucuronide-28-O-beta-D-apiosyl-1,3-beta-D-xylosyl-1,4-alpha-L-rhamnosyl-1,2-beta-D-fucoside; Quillaic acid 3-O-beta-D-xylosyl-1,3-(beta-D-galactosyl-1,2)-beta-D-glucuronide 28-O-beta-D-apiosyl-1,3-beta-D-xylosyl-1,4-(beta-D-glucosyl-1,3)-alpha-L-rhamnosyl-1,2-(alpha-L-rhamnosyl-1,3)-4-O-acetyl-beta-D-fucoside

[Related pathways]
Glycolysis / Gluconeogenesis; Citrate cycle (TCA cycle); Cysteine and methionine metabolism; Phenylalanine, tyrosine and tryptophan biosynthesis; Terpenoid backbone biosynthesis
